Organism: Homo sapiens
Category: Metabolic

## Summary
A triglyceride (TG, triacylglycerol, TAG, or triacylglyceride) is an ester derived from glycerol and three fatty acids. Triglycerides are the main constituents of body fat in humans and other animals, as well as vegetable fat. They are also present in the blood to enable the bidirectional transference of adipose fat and blood glucose from the liver, and are a major component of human skin oils. (Wikipedia) De novo biosynthesis of triglycerides is also known as the phosphatidic acid pathway, and it is mainly associated with the liver and adipose tissue. All membrane-localized enzymes are coloured dark green in the image. First, dihydroxyacetone phosphate (or glycerone phosphate) from glycolysis is used by the cytosolic enzyme glycerol-3-phosphate dehydrogenase [NAD(+)] to synthesize sn-glycerol 3-phosphate. Second, the mitochondrial outer membrane enzyme glycerol-3-phosphate acyltransferase esterifies an acyl-group to the sn-1 position of sn-glycerol 3-phosphate to form 1-acyl-sn-glycerol 3-phosphate (lysophosphatidic acid or LPA). The next three steps are localized to the endoplasmic reticulum membrane. The enzyme 1-acyl-sn-glycerol-3-phosphate acyltransferase converts LPA into phosphatidic acid (1,2-diacyl-sn-glycerol 3-phosphate) by esterifying an acyl-group to the sn-2 position of the glycerol backbone. Next, magnesium-dependent phosphatidate phosphatase catalyzes the conversion of phosphatidic acid into diacylglycerol. Last, the enzyme diacylglycerol O-acyltransferase synthesizes triacylglycerol from diacylglycerol and a fatty acyl-CoA.

## Steps
1. NADH + Dihydroxyacetone phosphate + Hydrogen Ion => NAD + Glycerol 3-phosphate; catalysed by Glycerol-3-phosphate dehydrogenase [NAD(+)], cytoplasmic (GPD1)
2. Dihomo-gamma-Linolenoyl-CoA + Glycerol 3-phosphate => Coenzyme A + LPA(20:3(8Z,11Z,14Z)/0:0); catalysed by Glycerol-3-phosphate acyltransferase 1, mitochondrial (GPAM)
3. Palmityl-CoA + LPA(20:3(8Z,11Z,14Z)/0:0) => Coenzyme A + PA(20:3(8Z,11Z,14Z)/16:0); catalysed by 1-acyl-sn-glycerol-3-phosphate acyltransferase alpha (AGPAT1)
4. Water + PA(20:3(8Z,11Z,14Z)/16:0) => Phosphate + DG(20:3(8Z,11Z,14Z)/16:0/0:0); catalysed by Phosphatidate phosphatase LPIN1 (LPIN1)
5. Eicosapentaenoyl-CoA + DG(20:3(8Z,11Z,14Z)/16:0/0:0) => TG(20:3(8Z,11Z,14Z)/16:0/20:5(5Z,8Z,11Z,14Z,17Z)) + Coenzyme A; catalysed by Diacylglycerol O-acyltransferase 1 (DGAT1)

## Linked pathways
Glycolysis via Dihydroxyacetone phosphate

## Proteins
Glycerol-3-phosphate acyltransferase 1, mitochondrial (GPAM, Q9HCL2); Glycerol-3-phosphate dehydrogenase [NAD(+)], cytoplasmic (GPD1, P21695); 1-acyl-sn-glycerol-3-phosphate acyltransferase alpha (AGPAT1, Q99943); Diacylglycerol O-acyltransferase 1 (DGAT1, O75907); Phosphatidate phosphatase LPIN1 (LPIN1, Q14693)

## Metabolites
Coenzyme A; DG(20:3(8Z,11Z,14Z)/16:0/0:0); Dihomo-gamma-Linolenoyl-CoA; Dihydroxyacetone phosphate; Eicosapentaenoyl-CoA; Glycerol 3-phosphate; Hydrogen Ion; LPA(20:3(8Z,11Z,14Z)/0:0); NAD; NADH; PA(20:3(8Z,11Z,14Z)/16:0); Palmityl-CoA; Phosphate; TG(20:3(8Z,11Z,14Z)/16:0/20:5(5Z,8Z,11Z,14Z,17Z)); Water

## References
PMID 18238778, PMID 21873652, PMID 16214399, PMID 8944226, PMID 24549054, PMID 7772607, PMID 14702039, PMID 17974005

Pathway: De Novo Triacylglycerol Biosynthesis TG(20:3(8Z,11Z,14Z)/16:0/20:5(5Z,8Z,11Z,14Z,17Z)) (SMP0034982, PW035884)